A KEGG organism pathway
Organism: Kitasatospora sp. NA04385 (Prokaryotes > Bacteria > Actinomycetota > Kitasatospora)
Derived from the reference map by orthology, which does not show that the pathway is active here.
Only part of this genome's gene assignments is listed here.

Reaction sequence 1 (genes listed for only part of it):
Step 1: GTP => Formamidopyrimidine nucleoside triphosphate. GTP + H2O <=> Formamidopyrimidine nucleoside triphosphate (R00428, EC 3.5.4.16). Catalysed by GTP cyclohydrolase IA: folE (HUT16_20105), folE (HUT16_27420).
Step 2: Formamidopyrimidine nucleoside triphosphate => 2,5-Diaminopyrimidine nucleoside triphosphate. Formamidopyrimidine nucleoside triphosphate + H2O <=> 2,5-Diaminopyrimidine nucleoside triphosphate + Formate (R05046, EC 3.5.4.16). Catalysed by GTP cyclohydrolase IA: folE.
Step 3: 2,5-Diaminopyrimidine nucleoside triphosphate <=> 2,5-Diamino-6-(5'-triphosphoryl-3',4'-trihydroxy-2'-oxopentyl)-amino-4-oxopyrimidine (R05048, EC 3.5.4.16). Catalysed by GTP cyclohydrolase IA: folE.
Step 4: 2,5-Diamino-6-(5'-triphosphoryl-3',4'-trihydroxy-2'-oxopentyl)-amino-4-oxopyrimidine => 7,8-Dihydroneopterin 3'-triphosphate. 7,8-Dihydroneopterin 3'-triphosphate + H2O <=> 2,5-Diamino-6-(5'-triphosphoryl-3',4'-trihydroxy-2'-oxopentyl)-amino-4-oxopyrimidine (R04639, EC 3.5.4.16). Catalysed by GTP cyclohydrolase IA: folE.
Step 5: 7,8-Dihydroneopterin 3'-triphosphate => 6-Carboxy-5,6,7,8-tetrahydropterin. 7,8-Dihydroneopterin 3'-triphosphate + H2O <=> 6-Carboxy-5,6,7,8-tetrahydropterin + Acetaldehyde + Triphosphate (R09959, EC 4.1.2.50). Catalysed by 6-pyruvoyltetrahydropterin/6-carboxytetrahydropterin synthase: HUT16_27410.
Step 6: 6-Carboxy-5,6,7,8-tetrahydropterin => 7-Carboxy-7-carbaguanine. 6-Carboxy-5,6,7,8-tetrahydropterin <=> 7-Carboxy-7-carbaguanine + Ammonia (R10002, EC 4.3.99.3). Catalysed by 7-carboxy-7-deazaguanine synthase: HUT16_27415.
Step 7: 7-Carboxy-7-carbaguanine => 7-Cyano-7-carbaguanine. Reaction R09978.
Step 8: 7-Cyano-7-carbaguanine => 7-Aminomethyl-7-carbaguanine. Reaction R07605.

Further reactions:
- 7,8-Dihydroneopterin => 6-(Hydroxymethyl)-7,8-dihydropterin. 7,8-Dihydroneopterin <=> Glycolaldehyde + 6-(Hydroxymethyl)-7,8-dihydropterin (R03504, EC 4.1.2.25). Catalysed by 7,8-dihydroneopterin aldolase/epimerase/oxygenase: folB (HUT16_20130).
- 6-(Hydroxymethyl)-7,8-dihydropterin => 6-Hydroxymethyl-7,8-dihydropterin diphosphate. ATP + 6-(Hydroxymethyl)-7,8-dihydropterin <=> AMP + 6-Hydroxymethyl-7,8-dihydropterin diphosphate (R03503, EC 2.7.6.3). Catalysed by 2-amino-4-hydroxy-6-hydroxymethyldihydropteridine diphosphokinase: folK (HUT16_20135).
- 6-(Hydroxymethyl)-7,8-dihydropterin => Dihydropteroate. 6-(Hydroxymethyl)-7,8-dihydropterin + 4-Aminobenzoate <=> Dihydropteroate + H2O (R03066, EC 2.5.1.15). Catalysed by dihydropteroate synthase: folP (HUT16_20120).
- 6-Hydroxymethyl-7,8-dihydropterin diphosphate => Dihydropteroate. 6-Hydroxymethyl-7,8-dihydropterin diphosphate + 4-Aminobenzoate <=> Diphosphate + Dihydropteroate (R03067, EC 2.5.1.15). Catalysed by dihydropteroate synthase: folP.
- GTP => 2,5-Diamino-6-(5-phospho-D-ribosylamino)pyrimidin-4(3H)-one. GTP + 4 H2O <=> Formate + 2,5-Diamino-6-(5-phospho-D-ribosylamino)pyrimidin-4(3H)-one + 2 Orthophosphate (R00425, EC 3.5.4.25). Catalysed by GTP cyclohydrolase II: HUT16_30675.
- 7,8-Dihydroneopterin 3'-triphosphate => 6-Pyruvoyltetrahydropterin. 7,8-Dihydroneopterin 3'-triphosphate <=> 6-Pyruvoyltetrahydropterin + Triphosphate (R04286, EC 4.2.3.12). Catalysed by 6-pyruvoyltetrahydropterin/6-carboxytetrahydropterin synthase: HUT16_27410.
- (8S)-3',8-Cyclo-7,8-dihydroguanosine 5'-triphosphate => Precursor Z. (8S)-3',8-Cyclo-7,8-dihydroguanosine 5'-triphosphate + H2O <=> Precursor Z + Diphosphate (R11372, EC 4.6.1.17). Catalysed by cyclic pyranopterin monophosphate synthase: moaC (HUT16_21190).
- 7,8-Dihydroneopterin => 7,8-Dihydroxanthopterin. 7,8-Dihydroneopterin + Oxygen <=> 7,8-Dihydroxanthopterin + Formate + Glycolaldehyde (R11037, EC 1.13.11.81). Catalysed by 7,8-dihydroneopterin aldolase/epimerase/oxygenase: folB.
- 7,8-Dihydroneopterin <=> 7,8-Dihydromonapterin (R11073, EC 5.1.99.8). Catalysed by 7,8-dihydroneopterin aldolase/epimerase/oxygenase: folB.
- 4a-Hydroxytetrahydrobiopterin => Dihydrobiopterin. 4a-Hydroxytetrahydrobiopterin <=> Dihydrobiopterin + H2O (R04734, EC 4.2.1.96). Catalysed by 4a-hydroxytetrahydrobiopterin dehydratase: HUT16_26720, HUT16_32315.

The pathway described above: Folate biosynthesis - Kitasatospora sp. NA04385
KEGG pathway kis00790
Class: Metabolism > Metabolism of cofactors and vitamins
